# Nitrogen cycle - Citrobacter sp. TSA-1
KEGG pathway cib01310
Organism: Citrobacter sp. TSA-1 (Prokaryotes > Bacteria > Enterobacteria > Citrobacter)
Projected from a reference pathway through KEGG orthologs, so not all of it need apply to this organism.
Class: Pathway map

This map is essentially the same as map00910 Nitrogen metabolism, but an emphasis here is how chemical compounds are transformed as a biogeochemical cycle and how different microorganisms are involved in specific transformation processes represented by KEGG module M numbers. They include: nitrogen fixation of converting atmospheric nitrogen to ammonia by diazotrophs, such as Rhizobium and Klebsiella, nitrification or oxidation of ammonia to nitrite and nitrate by denitrifying bacteria, such as Nitrosospira, denitrification or reduction of nitrate ultimately to molecular nitrogen by denitrifying bacteria, such as Pseudomonas, dissimilatory nitrate reduction from nitrate to ammonia by many bacteria including Enterobacteria, and annamox or anaerobic ammonium oxidation for conversion of nitrite and ammonium ion directly to molecular nitrogen by certain Planctomycetota. In the nitrogen cycle, eukaryotes are involved only in the energy-consuming assimilatory nitrate reduction. More details of organism groups responsible for each transformation step can be viewed from Taxonomy mapping.

Dissimilatory nitrate reduction, nitrate => ammonia (module M00530, complete in this genome)
1. Nitrate => Nitrite. Nitrite + Acceptor + H2O <=> Nitrate + Reduced acceptor (R00798, EC 1.7.99.-). Catalysed by nitrate reductase / nitrite oxidoreductase, alpha subunit: HF677_010755, HF677_011765; nitrate reductase / nitrite oxidoreductase, beta subunit: narH (HF677_010760), narH (HF677_011760); nitrate reductase gamma subunit: narI (HF677_010770), narI (HF677_011750); nitrate reductase (cytochrome): napA (HF677_008030); nitrate reductase (cytochrome), electron transfer subunit: napB (HF677_008045). Alternatively: Nitrate + Hydroquinone <=> Nitrite + Quinone + H2O (R09497, EC 1.7.5.1). Catalysed by nitrate reductase / nitrite oxidoreductase, alpha subunit: HF677_010755, HF677_011765; nitrate reductase / nitrite oxidoreductase, beta subunit: narH; nitrate reductase gamma subunit: narI. Alternatively: 2 Ferrocytochrome + Nitrate <=> 2 Ferricytochrome + Nitrite + H2O (R03071, EC 1.9.6.1). Catalysed by nitrate reductase (cytochrome): napA.
2. Nitrite => Ammonia. Ammonia + 3 NAD+ + 2 H2O <=> Nitrite + 3 NADH + 3 H+ (R00787, EC 1.7.1.15). Catalysed by nitrite reductase (NADH) large subunit: nirB (HF677_001590); nitrite reductase (NADH) small subunit: nirD (HF677_001585). Alternatively: Ammonia + 2 H2O + 6 Ferricytochrome c <=> Nitrite + 6 Ferrocytochrome c + 6 H+ (R05712, EC 1.7.2.2). Catalysed by nitrite reductase (cytochrome c-552): nrfA (HF677_021930).

Modules complete in this genome
Dissimilatory nitrate reduction, nitrate => ammonia (M00530)
